Flavonoid biosynthesis in an organism or community that the file does not name
Subsystem of HOT1A3_Union_nogap_model_SEED_model (wosnat/HOT1A3-model), a genome-scale metabolic model of an organism or community that the file does not name. It holds 4 reactions and 11 genes.
The model file names no subsystems; reactions are grouped by the subsystem or pathway that their identifiers have in BiGG, VMH, KEGG or MetaCyc, so a group may be only a fragment of its pathway.

- 3 H+ + 3 Malonyl-CoA + Cinnamoyl-CoA -> 4 CoA + 3 CO2 + Pinocembrin chalcone in the cytosol_0. malonyl-CoA:cinnamoyl-CoA malonyltransferase (cyclizing) (EC 2.3.1.-, 2.3.1.74), encoded by ACZ81_RS13790 or ACZ81_RS04785 or ACZ81_RS05380 or ACZ81_RS13925 or ACZ81_RS10455 or ACZ81_RS05590.
- NADPH + 4 H+ + 3 Malonyl-CoA + 4-Coumaroyl-CoA -> H2O + NADP + 4 CoA + 3 CO2 + Isoliquiritigenin in the cytosol_0. malonyl-CoA:4-coumaroyl-CoA malonyltransferase (cyclizing, reducing) (EC 1.3.1.-, 2.3.1.170, 2.3.1.74), encoded by ACZ81_RS16325 or ACZ81_RS06825 or ACZ81_RS19190.
- DMAPP + Isosalipurpol -> PPi + H+ + Desmethylxanthohumol in the cytosol_0. rxn07793 (EC 2.5.1.-), encoded by ACZ81_RS04850.
- UDP-glucose + Isosalipurpol <-> UDP + Phlorizin chalcone in the cytosol_0. rxn07803 (EC 2.4.1.-), encoded by ACZ81_RS19380.

Genes: ACZ81_RS13790, ACZ81_RS04785, ACZ81_RS05380, ACZ81_RS13925, ACZ81_RS10455, ACZ81_RS05590, ACZ81_RS16325, ACZ81_RS06825, ACZ81_RS19190, ACZ81_RS04850, ACZ81_RS19380